One subsystem of bin_002 (David-Lee86/min-com-choc), a genome-scale metabolic model of an organism or community that the file does not name: 4 reactions and 4 genes.

1. RXN0-745
   formate + ATP + H+ → CO2 + dATP + H2O  (cytosol)
   Genes: bin_002_contig19_111610_113832_-

2. ADP reductase
   ADP + a reduced thioredoxin → dADP + an oxidized thioredoxin + H2O  (cytosol)
   Genes: (bin_002_contig12_79742_80752_-) or (bin_002_contig12_80780_82945_-)

3. ATP:nucleoside-diphosphate phosphatransferase
   ATP + dADP → ADP + dATP  (cytosol)
   Genes: bin_002_contig13_261949_262371_+

4. RXN0-747
   ADP + a reduced NrdH glutaredoxin-like protein → dADP + an oxidized NrdH glutaredoxin-like protein + H2O  (cytosol)
   Genes: (bin_002_contig12_79742_80752_-) or (bin_002_contig12_80780_82945_-)

Subsystem: adenosine deoxyribonucleotides de novo biosynthesis II